Biotin metabolism in Clostridium sp. CAG:632
Subsystem of 1262830.0 (lanl/friendlyNets), a genome-scale metabolic model of Clostridium sp. CAG:632. It holds 5 reactions and 1 gene.
The model file names no subsystems; reactions are grouped by the subsystem or pathway that their identifiers have in BiGG, VMH, KEGG or MetaCyc, so a group may be only a fragment of its pathway.

reaction | equation | compartment | EC | gene rule | PMID
rxn00792_c0: Biotin:CoA ligase (AMP-forming) | BIOT + ATP → PPi + Biotinyl-5-AMP | cytosol | 6.2.1.11, 6.3.4.10, 6.3.4.11 | CCY59621.1 | -
rxn06864_c0: Biotinyl-5'-AMP:apo-[carboxylase] ligase (AMP-forming) | Biotinyl-5-AMP + Apo-[carboxylase] ⇌ AMP + H+ + Holo-[carboxylase] | cytosol | 6.3.4.10, 6.3.4.11, 6.3.4.15 | CCY59621.1 | -
rxn16573_c0: pimelyl-[acyl-carrier protein] methyl ester hydrolase | O-[S-(6-methoxycarbonylhexanoyl)pantetheine-4'-phosphoryl]-L-serine(1-) residue + H2O → Methanol + 7-Hydroxy-7-oxoheptanoyl-[acyl-carrier protein] | cytosol | 3.1.1.85 | - | -
rxn21864_c0: RXN-11484 | L-Alanine + H+ + 7-Hydroxy-7-oxoheptanoyl-[acyl-carrier protein] → CO2 + 8-Amino-7-oxononanoate + ACP | cytosol | 2.3.1.47 | - | -
rxn02312_c0: S-Adenosyl-L-methionine:8-amino-7-oxononanoate aminotransferase | 8-Amino-7-oxononanoate + S-Adenosyl-L-methionine → 7-8-Diaminononanoate + S-Adenosyl-4-methylthio-2-oxobutanoate | cytosol | 2.6.1.62 | - | -